Phenylalanine, tyrosine and tryptophan biosynthesis in Prevotella nigrescens F0103
Subsystem of 702439.159 (emmamglass/PATHGENN), a genome-scale metabolic model of Prevotella nigrescens F0103. It holds 14 reactions and 15 genes.
The model file names no subsystems; reactions are grouped by the subsystem or pathway that their identifiers have in BiGG, VMH, KEGG or MetaCyc, so a group may be only a fragment of its pathway.
Identifiers like puv:PUV_21100 are KEGG genes, often of other species, which seem to stand in for this genome's matching genes.

1. Shikimate 5-Dehydrogenase, EC 1.1.1.25, 1.1.1.282
   Shikimate + NADP <-> NADPH + H+ + 3-Dehydroshikimate  (cytosol)
   Genes: puv:PUV_21100 or ptp:RCA23_c30470 or pmz:HMPREF0659_A6714

2. 3-DEHYDROQUINATE-DEHYDRATASE-RXN, EC 4.2.1.10
   5-Dehydroquinate <-> 3-Dehydroshikimate + H2O  (cytosol)
   Genes: pit:PIN17_A0738 or puv:PUV_21100

3. ATP:shikimate 3-phosphotransferase, EC 2.7.1.71
   ATP + Shikimate <-> 3-phosphoshikimate + ADP + H+  (cytosol)
   Genes: cgra:CGRAC_1810 or pit:PIN17_A0446

4. 3-Phosphoshikimate 1-Carboxyvinyltransferase, EC 2.5.1.19
   Phosphoenolpyruvate + 3-phosphoshikimate -> 5-O--1-Carboxyvinyl-3-phosphoshikimate + Phosphate  (cytosol)
   Genes: emg:BBD33_02220 or pit:PIN17_A1952

5. Chorismate Synthase, EC 4.2.3.5
   5-O--1-Carboxyvinyl-3-phosphoshikimate -> Phosphate + Chorismate  (cytosol)
   Genes: pit:PIN17_A1156

6. Chorismate Mutase, EC 5.4.99.5
   Chorismate -> Prephenate  (cytosol)
   Genes: pit:PIN17_A1829

7. Prephenate Hydro-Lyase (Decarboxylating; Phenylpyruvate-Forming), EC 4.2.1.51, 4.2.1.91
   Prephenate + H+ -> H2O + CO2 + Phenylpyruvate  (cytosol)

8. ANS, EC 4.1.3.27
   L-Glutamine + Chorismate -> Pyruvate + L-Glutamate + H+ + Anthranilate  (cytosol)
   Genes: pit:PIN17_A1708

9. ANPRT, EC 2.4.2.18
   Anthranilate + PRPP -> PPi + H+ + N-5-phosphoribosyl-anthranilate  (cytosol)
   Genes: daa:AKL17_1428

10. Pra Isomerase, EC 5.3.1.24
   N-5-phosphoribosyl-anthranilate <-> 1-(2-carboxyphenylamino)-1-deoxyribulose 5-phosphate  (cytosol)
   Genes: pit:PIN17_A1709

11. 1-(2-Carboxyphenylamino)-1-deoxy-D-ribulose-5-phosphate, EC 4.1.1.48
   H+ + 1-(2-carboxyphenylamino)-1-deoxyribulose 5-phosphate -> Indoleglycerol phosphate + H2O + CO2  (cytosol)
   Genes: pit:PIN17_A1710

12. Chorismate Pyruvate-Lyase (Amino-Accepting; Anthranilate-Forming), EC 4.1.3.27
   NH3 + Chorismate -> H2O + Pyruvate + H+ + Anthranilate  (cytosol)
   Genes: pit:PIN17_A1708

13. Phosphoenolpyruvate:D-Erythrose-4-Phosphate C-(1-Carboxyvinyl)Transferase (Phosphate Hydrolysing, 2-Carboxy-2-Oxoethyl-Forming), EC 2.5.1.54, 4.1.2.15
   H2O + Phosphoenolpyruvate + D-Erythrose4-phosphate -> DAHP + Phosphate  (cytosol)

14. 3-Dehydroquinate-Synthase-Rxn.D, EC 4.2.3.4
   DAHP -> Phosphate + 5-Dehydroquinate  (cytosol)
   Genes: pit:PIN17_A1101